EMBL GEMs Phascolarctobacterium succinatutens YIT 12067: Exchange and demand reactions
Organism: Phascolarctobacterium succinatutens YIT 12067
90 reactions.

Boundary reactions, extracellular space, both ways: (S)-Propane-1,2-diol; H2O; H+; 2-Phosphoglycolate; L-Leucine; 3-Oxoadipate; L-alanine-D-glutamate-meso-2,6-diaminoheptanedioate; 4-Aminobenzoate; L-Alanine; Chloride; 4-Aminobutanoate; Acetaldehyde; Phosphate; Ammonium; Adenine; L-Malate; D-Alanine; L-Glutamine; L-Serine; L-Threonine; L-Arginine; Cys-Gly; N-Acetyl-D-glucosamine(anhydrous)N-Acetylmuramic acid; Fe3+; L-Lysine; L-Aspartate; Potassium; L-Proline; Benzoate; Calcium; 1,5-Diaminopentane; N,N'-diacetylchitobiose; Magnesium; Mn2+; Co2+; Zinc; Succinate; CO2; Cu2+; O2; L-Glutamate; Deoxyribose; Phosphoethanolamine KDO(2)-lipid (A); D-Galacturonate; Hexadecanoate (n-C16:0); Tetradecanoate (n-C14:0); Ethanolamine; Fe2+; Enterochelin; Fe-enterobactin; D-Fructose; Fumarate; D-Glucuronate; Glycerol 3-phosphate; 4-Amino-4-deoxy-L-arabinose modified core oligosaccharide lipid A (G. metallireducens, variant 1); 4-Amino-4-deoxy-L-arabinose modified core oligosaccharide lipid A (G. metallireducens, variant 2); Guanine; Hydrogen sulfide; Protoheme; L-Histidine; 4-Hydroxyphenylacetate; Hypoxanthine; Taurine; L-Isoleucine; KDO(2)-lipid IV(A); L-Lactate; Melibiose; L-Methionine; Undecaprenyl-diphospho-N-acetylmuramoyl-(N-acetylglucosamine)-L-ala-D-glu-meso-2,6-diaminopimeloyl-D-ala-D-ala; Nitrous oxide; NMN; Nicotinamide; Nitrite; Nitric oxide; Phthiocerol dimycocerosate A (Mtb); (R)-Pantothenate; Propionate (n-C3:0); Sulfate; L-Valine; Raffinose; Spermidine; D-Ribose; Sulfur; Sucrose; Tetradecenoate (n-C14:1); Uracil; Xanthine.

Boundary reactions, cytosol, leaves the system: 4-Hydroxy-benzyl alcohol; 5'-deoxyribose; Siroheme.